Pathway: Secondary bile acid biosynthesis - Helicobacter pylori Cuz20
KEGG pathway hpu00121
Organism: Helicobacter pylori Cuz20 (Prokaryotes > Bacteria > Campylobacterota > Helicobacter)
Derived from the reference map by orthology, which does not show that the pathway is active here.
Class: Metabolism > Lipid metabolism

[Genes]
HPCU_02500: 7-alpha-hydroxysteroid dehydrogenase [K00076; EC 1.1.1.159]
